Glycerophospholipid metabolism in Homo sapiens
Subsystem of blankName (saracardoso/Metabolic_Models), a genome-scale metabolic model of Homo sapiens. It holds 94 reactions and 109 genes.

1. MAR00448, EC 2.7.1.30
   ATP + glycerol → ADP + H+ + sn-glycerol-3-phosphate  (mitochondria)
   Genes: GK5 or GK2 or GK or GK3
   Evidence: PMID 6316940
   KEGG R00847; MetaNetX MNXR100348

2. MAR00579, EC 2.3.1.15
   sn-glycerol-3-phosphate + acyl-CoA pool → CoA + 1-acylglycerol-3P pool  (mitochondria)
   Genes: GPAM or GPAT3 or GPAT4 or GPAT2
   Evidence: PMID 12573444, 17170135, 17389595
   KEGG R00851

3. MAR00580, EC 2.3.1.51
   1-acylglycerol-3P pool + acyl-CoA pool → CoA + phosphatidate-CL pool  (mitochondria)
   Genes: ABHD5 or AGPAT4 or MBOAT2 or AGPAT5 or AGPAT3 or AGPAT2 or MBOAT1 or LCLAT1 or AGPAT1
   Evidence: PMID 16620771
   KEGG R02241

4. MAR00581, EC 2.7.7.41
   CTP + H+ + phosphatidate-CL pool → CDP-diacylglycerol-CL pool + PPi  (mitochondria)
   Genes: CDS2 or CDS1
   Evidence: PMID 1330695, 9115637

5. MAR00582, EC 2.7.8.5
   CDP-diacylglycerol-CL pool + sn-glycerol-3-phosphate → CMP + H+ + PGP-CL pool  (mitochondria)
   Genes: PGS1
   Evidence: PMID 10799718, 12531542, 566612

6. MAR00584, EC 3.1.3.27
   H2O + PGP-CL pool → PG-CL pool + Pi  (mitochondria)
   Evidence: PMID 10799718, 12531542, 566612

7. MAR00586, EC 2.7.8.-
   CDP-diacylglycerol-CL pool + PG-CL pool → CL pool + CMP + H+  (mitochondria)
   Genes: CRLS1
   Evidence: PMID 10799718, 12531542, 1550861, 566612, 7833797
   KEGG R02030; MetaNetX MNXR96794

8. MAR00481, EC 1.1.1.8
   DHAP + H+ + NADH → NAD+ + sn-glycerol-3-phosphate  (peroxisome)
   Genes: GPD1L or GPD1
   Evidence: PMID 17045662, 7772607
   KEGG R00842; MetaNetX MNXR99876 Closed in the default model.

9. MAR00589, EC 2.3.1.51
   1-acylglycerol-3P pool + acyl-CoA pool → CoA + phosphatidate-LD-PC pool  (cytosol)
   Genes: ABHD5 or AGPAT4 or MBOAT2 or AGPAT5 or AGPAT3 or AGPAT2 or MBOAT1 or LCLAT1 or AGPAT1
   Evidence: PMID 16620771
   KEGG R02241

10. MAR00597, EC 3.1.3.4
   H2O + phosphatidate-LD-PC pool → 1,2-diacylglycerol-LD-PC pool + Pi  (cytosol)
   Genes: PLPP1 or LPIN2 or PLPPR2 or PLPPR4 or PLPPR3 or LPIN3 or LPIN1 or PLPP2 or PLPP5 or PLPP3 or PLPP4
   Evidence: PMID 8403799, 9370313
   KEGG R02239

11. MAR00625, EC 2.7.8.2
   1,2-diacylglycerol-LD-PC pool + CDP-choline → CMP + H+ + PC-LD pool  (cytosol)
   Genes: CHPT1 or CEPT1
   Evidence: PMID 3029085, 6295501
   MetaNetX MNXR96592

12. MAR00623, EC 2.7.8.29
   PC-LD pool + serine → choline + PS-LD pool  (cytosol)
   Genes: PTDSS1
   Evidence: PMID 10718344, 10600531
   KEGG R07377

13. MAR00636, EC 2.7.1.32
   ATP + choline → ADP + H+ + phosphocholine  (cytosol)
   Genes: CHKB or CHKA
   Evidence: PMID 11964179, 1618328, 199433, 9370318
   Rhea 12838, 12837; KEGG R01021; MetaNetX MNXR96702

14. MAR00638, EC 2.7.7.15
   CTP + H+ + phosphocholine → CDP-choline + PPi  (cytosol)
   Genes: PCYT1B or PCYT1A
   Evidence: PMID 10480912, 2557076, 8385107, 9593753
   Rhea 18998, 18997; KEGG R01890; MetaNetX MNXR96686

15. MAR00468, EC 2.7.8.2
   1,2-diacylglycerol-bile-PC pool + CDP-choline → bile-PC pool + CMP + H+  (cytosol)
   Genes: CHPT1 or CEPT1
   Evidence: PMID 3029085, 6295501
   MetaNetX MNXR96592

16. MAR08424, EC 3.1.3.75
   H2O + phosphocholine → choline + Pi  (cytosol)
   Genes: PHOSPHO1
   Rhea 10493, 10492; KEGG R06871; MetaNetX MNXR96686 Closed in the default model.

17. MAR00640, EC 2.3.1.6
   acetyl-CoA + choline → acetylcholine + CoA  (cytosol)
   Genes: CHAT
   Rhea 18822, 18821; KEGG R01023; MetaNetX MNXR96666 Closed in the default model.

18. MAR00641, EC 3.1.1.7, 3.1.1.8
   acetylcholine + H2O → acetate + choline + H+  (cytosol)
   Genes: ACHE or BCHE
   Rhea 17562, 17561; KEGG R01026 Closed in the default model.

19. MAR00627, EC 4.1.1.65
   H+ + PS-LD pool → CO2 + PE-LD pool  (cytosol)
   Genes: PISD
   KEGG R02055

20. MAR00622, EC 2.7.8.29
   PE-LD pool + serine → ethanolamine + PS-LD pool  (cytosol)
   Genes: PTDSS2
   Evidence: PMID 15052332
   KEGG R07376; MetaNetX MNXR103291

21. MAR00647, EC 4.3.1.7
   ethanolamine → acetaldehyde + H+ + NH3  (cytosol)
   KEGG R00749; MetaNetX MNXR97968 Closed in the default model.

22. MAR00648, EC 2.7.1.82
   ATP + ethanolamine → ADP + ethanolamine-phosphate + H+  (cytosol)
   Genes: CHKB or CHKA or ETNK1 or ETNK2
   Evidence: PMID 216713, 9370318
   KEGG R01468; MetaNetX MNXR97969 Closed in the default model.

23. MAR00649, EC 3.1.3.75
   ethanolamine-phosphate + H2O → ethanolamine + Pi  (cytosol)
   Genes: PHOSPHO1
   Evidence: PMID 14983068
   KEGG R06870; MetaNetX MNXR97976 Closed in the default model.

24. MAR00651, EC 2.7.7.14
   CTP + ethanolamine-phosphate + H+ → CDP-ethanolamine + PPi  (cytosol)
   Genes: PCYT2
   Evidence: PMID 8385107
   Rhea 24593, 24592; KEGG R02038; MetaNetX MNXR102498

25. MAR00614, EC 2.7.8.1
   1,2-diacylglycerol-LD-PE pool + CDP-ethanolamine → CMP + H+ + PE-LD pool  (cytosol)
   Genes: CEPT1 or SELENOI
   Evidence: PMID 17132865
   KEGG R02057; MetaNetX MNXR96611

26. MAR00642, EC 3.1.4.4
   H2O + PE-LD pool → ethanolamine + H+ + phosphatidate-LD-PE pool  (cytosol)
   Genes: PLD1 or PLD3 or PLD2 or PLD4
   Evidence: PMID 1869526
   KEGG R02051 Closed in the default model.

27. MAR00598, EC 3.1.3.4
   H2O + phosphatidate-LD-PE pool → 1,2-diacylglycerol-LD-PE pool + Pi  (cytosol)
   Genes: PLPP1 or LPIN2 or PLPPR2 or PLPPR4 or PLPPR3 or LPIN3 or LPIN1 or PLPP2 or PLPP5 or PLPP3 or PLPP4
   Evidence: PMID 8403799, 9370313
   KEGG R02239

28. MAR00643, EC 3.1.1.4
   H2O + PE-LD pool → 1-acyl-PE pool + H+ + fatty acid pool  (cytosol)
   Genes: PLA2G10 or PLA2G3 or PLA2G4C or PLA2G4A or PLA2G2D or PLA2G12A or PLA2G5 or PLA2G12B or PLA2G2F or PLA2G4D or PLB1 or PLA2G4F or JMJD7-PLA2G4B or PLA2G1B or PLAAT3 or PLA2G6 or PLA2G2C or PLA2G4E or PLA2G2A or PLA2G2E or PLA2G4B
   KEGG R02053

29. MAR00644, EC 2.3.1.23
   1-acyl-PE pool + acyl-CoA pool → CoA + PE-LD pool  (cytosol)
   Genes: LPCAT2 or LPCAT3 or LPCAT1 or LPCAT4
   KEGG R04480; MetaNetX MNXR108914 Closed in the default model.

30. MAR00653, EC 2.1.1.17
   PE-LD pool + SAM → H+ + PE-NME-LD pool + SAH  (cytosol)
   Genes: PEMT
   KEGG R02056; MetaNetX MNXR107293

31. MAR00654, EC 2.1.1.17
   PE-NME-LD pool + SAM → H+ + PPE-NME2-LD pool + SAH  (cytosol)
   Genes: PEMT
   Evidence: PMID 12431977
   KEGG R03424; MetaNetX MNXR103445

32. MAR00657, EC 2.1.1.17
   PPE-NME2-LD pool + SAM → H+ + PC-LD pool + SAH  (cytosol)
   Genes: PEMT
   Evidence: PMID 12431977
   KEGG R01320; MetaNetX MNXR103938

33. MAR00629, EC 3.1.4.4
   H2O + PC-LD pool → choline + H+ + phosphatidate-LD-PC pool  (cytosol)
   Genes: PLD1 or PLD3 or PLD2 or PLD4 or PLD6
   Evidence: PMID 10425394, 10818442, 1869526
   KEGG R01310 Closed in the default model.

34. MAR00630, EC 3.1.1.4
   H2O + PC-LD pool → 2-lysolecithin pool + H+ + fatty acid pool  (cytosol)
   Genes: PLA2G10 or PLA2G3 or PLA2G4C or PLA2G4A or PLA2G2D or PLA2G12A or PLA2G5 or PLA2G12B or PLA2G2F or PLA2G4D or PLB1 or PLA2G4F or JMJD7-PLA2G4B or PLA2G1B or PLAAT3 or PLA2G6 or PLA2G2C or PLA2G4E or PLA2G2A or PLA2G2E or PLA2G4B
   Evidence: PMID 11275266, 14744027, 7356635
   KEGG R01315 Closed in the default model.

35. MAR00632, EC 2.3.1.23
   2-lysolecithin pool + acyl-CoA pool → CoA + PC-LD pool  (cytosol)
   Genes: LPCAT2 or LPCAT3 or LPCAT1 or LPCAT4
   KEGG R01318; MetaNetX MNXR106921

36. MAR00634, EC 2.3.1.43
   cholesterol + PC-LD pool → 2-lysolecithin pool + cholesterol-ester pool  (cytosol)
   Genes: LCAT
   Evidence: PMID 4335615, 4340992, 9829992
   KEGG R02114; MetaNetX MNXR107314, MNXR124321 Closed in the default model.

37. MAR00633, EC 3.1.1.5
   2-lysolecithin pool + H2O → H+ + sn-glycerol-3-PC + fatty acid pool  (cytosol)
   Genes: LYPLA2 or PNPLA6 or PLA2G15 or LGALS13 or CLC or PLA2G4A or LYPLA1 or PNPLA7 or PNPLA8 or PLB1 or ASPG or CLCF1
   KEGG R02746 Closed in the default model.

38. MAR00635, EC 3.1.4.2
   H2O + sn-glycerol-3-PC → choline + H+ + sn-glycerol-3-phosphate  (cytosol)
   Genes: GPCPD1
   KEGG R01030

39. MAR00483, EC 1.1.5.3
   sn-glycerol-3-phosphate [cytosol] + ubiquinone [mitochondria] → DHAP [cytosol] + ubiquinol [mitochondria]
   Genes: GPD2
   Evidence: PMID 11955283, 2115809, 2923620, 3338458, 340460, 8401296, 8549872, 8579375, 9171333, 9244403, 9559543
   KEGG R00849; MetaNetX MNXR106713

40. MAR00478, EC 1.1.1.94
   DHAP + H+ + NADPH → NADP+ + sn-glycerol-3-phosphate  (cytosol)
   Genes: GPD1
   Evidence: PMID 16460752
   Rhea 11094, 11092; KEGG R00844; MetaNetX MNXR99876 Closed in the default model.

41. MAR00482, EC 1.1.5.3
   FAD + sn-glycerol-3-phosphate → DHAP + FADH2  (cytosol)
   Genes: GPD2
   KEGG R00848; MetaNetX MNXR99875

42. MAR00479, EC 1.1.1.8
   DHAP + H+ + NADH → NAD+ + sn-glycerol-3-phosphate  (cytosol)
   Genes: GPD1L or GPD1
   Evidence: PMID 17045662, 7772607
   KEGG R00842; MetaNetX MNXR99876 Closed in the default model.

43. Phosphatidyl-CMP: Glycerophosphate Phosphatidyltransferase, EC 2.7.8.11
   sn-glycerol-3-phosphate + CDP-diacylglycerol-CL pool → CMP + H+ + PGP-CL pool  (cytosol)
   Genes: PGS1
   Evidence: PMID 10799718
   MetaNetX MNXR102578

44. Phosphatidylglycerol Phosphate Phosphatase (Homo Sapiens), EC 3.1.3.27
   H2O + PGP-CL pool → Pi + PG-CL pool  (cytosol)
   Genes: PTPMT1
   Evidence: PMID 10799718
   MetaNetX MNXR102585

45. Cardiolipin Synthase (Homo Sapiens), EC 2.3.1.21
   PG-CL pool + CDP-diacylglycerol-CL pool → CL pool + CMP + H+  (cytosol)
   Genes: CRLS1
   Evidence: PMID 10799718
   MetaNetX MNXR96795

46. MAR09805, EC 3.1.4.38
   H2O + sn-glycerol-3-PC → glycerol + H+ + phosphocholine  (cytosol)
   Genes: ENPP6
   KEGG R02591; MetaNetX MNXR107601 Closed in the default model.

47. MAR00450, EC 2.7.1.30
   ATP + glycerol → ADP + H+ + sn-glycerol-3-phosphate  (cytosol)
   Genes: GK5 or GK2 or GK or GK3
   Evidence: PMID 15845384, 6316940
   KEGG R00847; MetaNetX MNXR100348

48. Glycerophosphocholine Phosphodiesterase, EC 3.1.4.2
   H2O + sn-glycerol-3-PC → choline + H+ + Glycerol 2-Phosphate  (cytosol)
   Genes: GPCPD1
   Evidence: PMID 182119, 3829393

49. MAR07597
   alkyl-glycerone-3-phosphate + 2 H+ + NADPH + fatty acid pool → 2-acyl-1-alkyl-sn-glycero-3-phosphate + H2O + NADP+  (cytosol)
   MetaNetX MNXR95541

50. MAR00645, EC 3.1.1.5
   1-acyl-PE pool + H2O → H+ + sn-glycerol-3-PE + fatty acid pool  (cytosol)
   Genes: LYPLA2 or PNPLA6 or PLA2G15 or LGALS13 or CLC or PLA2G4A or LYPLA1 or PNPLA7 or PNPLA8 or PLB1 or ASPG or CLCF1
   KEGG R03416

51. MAR00646, EC 3.1.4.2
   H2O + sn-glycerol-3-PE → ethanolamine + H+ + sn-glycerol-3-phosphate  (cytosol)
   Genes: GPCPD1
   KEGG R01470; MetaNetX MNXR100411

52. MAR00615, EC 2.7.8.1
   1,2-diacylglycerol-LD-PS pool + CDP-ethanolamine → CMP + H+ + PE-PS-LD pool  (cytosol)
   Genes: CEPT1 or SELENOI
   Evidence: PMID 17132865
   KEGG R02057; MetaNetX MNXR96611

53. MAR00616, EC 4.1.1.65
   CO2 + PE-PS-LD pool → H+ + PS-LD pool  (cytosol)
   Genes: PISD
   Evidence: PMID 15052332, 6859873, 9211308
   KEGG R02055

54. MAR00660, EC 3.1.4.4
   H2O + PS-LD pool → H+ + phosphatidate-LD-PS pool + serine  (cytosol)
   Genes: PLD1 or PLD3 or PLD2 or PLD4
   Evidence: PMID 11182251
   MetaNetX MNXR103867 Closed in the default model.

55. MAR00599, EC 3.1.3.4
   H2O + phosphatidate-LD-PS pool → 1,2-diacylglycerol-LD-PS pool + Pi  (cytosol)
   Genes: PLPP1 or LPIN2 or PLPPR2 or PLPPR4 or PLPPR3 or LPIN3 or LPIN1 or PLPP2 or PLPP5 or PLPP3 or PLPP4
   Evidence: PMID 8403799, 9370313
   KEGG R02239

56. MAR04627, EC 2.1.1.103
   ethanolamine-phosphate + SAM → H+ + N-methylethanolamine-phosphate + SAH  (cytosol)
   Genes: CYP27A1
   Evidence: PMID 2403362
   KEGG R02037; MetaNetX MNXR105345

57. MAR04838, EC 2.1.1.103
   N-methylethanolamine-phosphate + SAM → 2 H+ + phosphodimethylethanolamine + SAH  (cytosol)
   Genes: CYP27A1
   Evidence: PMID 2403362
   KEGG R06868; MetaNetX MNXR105385

58. MAR04839, EC 2.1.1.103
   phosphodimethylethanolamine + SAM → phosphocholine + SAH  (cytosol)
   Genes: CYP27A1
   Evidence: PMID 2403362
   KEGG R06869; MetaNetX MNXR105386

59. MAR00590, EC 2.3.1.51
   1-acylglycerol-3P pool + acyl-CoA pool → CoA + phosphatidate-LD-PE pool  (cytosol)
   Genes: ABHD5 or AGPAT4 or MBOAT2 or AGPAT5 or AGPAT3 or AGPAT2 or MBOAT1 or LCLAT1 or AGPAT1
   Evidence: PMID 16620771
   KEGG R02241

60. MAR00591, EC 2.3.1.51
   1-acylglycerol-3P pool + acyl-CoA pool → CoA + phosphatidate-LD-PS pool  (cytosol)
   Genes: ABHD5 or AGPAT4 or MBOAT2 or AGPAT5 or AGPAT3 or AGPAT2 or MBOAT1 or LCLAT1 or AGPAT1
   Evidence: PMID 16620771
   KEGG R02241

61. MAR00592, EC 2.3.1.51
   1-acylglycerol-3P pool + acyl-CoA pool → CoA + phosphatidate-LD-PI pool  (cytosol)
   Genes: ABHD5 or AGPAT4 or MBOAT2 or AGPAT5 or AGPAT3 or AGPAT2 or MBOAT1 or LCLAT1 or AGPAT1
   Evidence: PMID 16620771
   KEGG R02241

62. MAR00600, EC 3.1.3.4
   H2O + phosphatidate-LD-PI pool → 1,2-diacylglycerol-LD-PI pool + Pi  (cytosol)
   Genes: PLPP1 or LPIN2 or PLPPR2 or PLPPR4 or PLPPR3 or LPIN3 or LPIN1 or PLPP2 or PLPP5 or PLPP3 or PLPP4
   Evidence: PMID 8403799, 9370313
   KEGG R02239 Closed in the default model.

63. MAR00607, EC 2.7.7.41
   CDP-diacylglycerol-LD-PI pool + PPi ⇌ CTP + H+ + phosphatidate-LD-PI pool  (cytosol)
   Genes: CDS2 or CDS1
   Evidence: PMID 1330695, 9370329
   KEGG R01799

64. Phosphatidate Cytidylyltransferase, EC 2.7.7.41
   CTP + H+ + phosphatidate-LD-PI pool → CDP-diacylglycerol-LD-PI pool + PPi  (cytosol)
   Genes: CDS2 or CDS1
   MetaNetX MNXR96563

65. MAR00610, EC 2.7.8.11
   CDP-diacylglycerol-LD-PI pool + inositol → CMP + H+ + PI pool  (cytosol)
   Genes: CDIPT
   Evidence: PMID 9370331
   KEGG R01802; MetaNetX MNXR96527

66. MAR00593, EC 2.3.1.51
   1-acylglycerol-3P pool + acyl-CoA pool → CoA + phosphatidate-LD-SM pool  (cytosol)
   Genes: ABHD5 or AGPAT4 or MBOAT2 or AGPAT5 or AGPAT3 or AGPAT2 or MBOAT1 or LCLAT1 or AGPAT1
   Evidence: PMID 16620771
   KEGG R02241

67. MAR00601, EC 3.1.3.4
   H2O + phosphatidate-LD-SM pool → 1,2-diacylglycerol-LD-SM pool + Pi  (cytosol)
   Genes: PLPP1 or LPIN2 or PLPPR2 or PLPPR4 or PLPPR3 or LPIN3 or LPIN1 or PLPP2 or PLPP5 or PLPP3 or PLPP4
   Evidence: PMID 8403799, 9370313
   KEGG R02239

68. MAR00594, EC 2.3.1.51
   1-acylglycerol-3P-bile-PC pool + acyl-CoA-bile-PC pool → CoA + phosphatidate-bile-PC pool  (cytosol)
   Genes: ABHD5 or AGPAT4 or MBOAT2 or AGPAT5 or AGPAT3 or AGPAT2 or MBOAT1 or LCLAT1 or AGPAT1
   Evidence: PMID 16620771
   KEGG R02241

69. MAR00602, EC 3.1.3.4
   H2O + phosphatidate-bile-PC pool → 1,2-diacylglycerol-bile-PC pool + Pi  (cytosol)
   Genes: PLPP1 or LPIN2 or PLPPR2 or PLPPR4 or PLPPR3 or LPIN3 or LPIN1 or PLPP2 or PLPP5 or PLPP3 or PLPP4
   Evidence: PMID 15258914, 17463059
   KEGG R02239

70. MAR00613, EC 2.7.8.11
   CDP-diacylglycerol-LD-PI pool + inositol → CMP + H+ + PI pool  (endoplasmic reticulum)
   Genes: CDIPT
   Evidence: PMID 9370331
   KEGG R01802

71. MAR07591, EC 1.1.1.2
   NADP+ + 1-acylglycerol-3P pool ⇌ acylglycerone-phosphate + H+ + NADPH  (cytosol)
   Genes: AKR1A1
   Evidence: PMID 7669785
   KEGG R02756

72. MAR07594, EC 2.5.1.26
   acylglycerone-phosphate + Hydroxy Alkyl Chain → alkyl-glycerone-3-phosphate + H+ + fatty acid pool  (peroxisome)
   Genes: AGPS
   KEGG R04311; MetaNetX MNXR108801, MNXR95614

73. MAR07612, EC 3.1.1.47
   2-acetyl-1-alkyl-sn-glycero-3-phosphocholine + H2O → 1-organyl-2-lyso-sn-glycero-3-phosphocholine + acetate + H+  (extracellular)
   Genes: PLA2G7
   KEGG R04452; MetaNetX MNXR102323, MNXR108896

74. MAR07755, EC 2.7.1.29
   ATP + glycerone → ADP + DHAP + H+  (extracellular)
   Genes: TKFC
   KEGG R01011; MetaNetX MNXR97361

75. MAR08362, EC 2.3.1.6
   acetylcholine + CoA → acetyl-CoA + choline  (nucleus)
   Genes: CHAT
   Rhea 18824, 18821; KEGG R01023; MetaNetX MNXR96685 Closed in the default model.

76. MAR08421, EC 3.1.1.7, 3.1.1.8
   acetylcholine + H2O → acetate + choline + H+  (extracellular)
   Genes: ACHE or BCHE
   Rhea 17562, 17561; KEGG R01026; MetaNetX MNXR95261 Closed in the default model.

77. MAR08519, EC 3.1.1.47
   2-acetyl-1-alkyl-sn-glycero-3-phosphocholine + H2O → 1-alkyl-2-lysoglycerol-3-phosphocholine + acetate + H+  (extracellular)
   Genes: PLA2G7
   KEGG R04452; MetaNetX MNXR102323

78. MAR08522
   1-radyl-2-acyl-sn-glycero-3-phosphocholine + H2O → 1-alkyl-2-lysoglycerol-3-phosphocholine + H+ + fatty acid pool  (cytosol)
   MetaNetX MNXR102877 Closed in the default model.

79. MAR08521
   1-alkyl-2-lysoglycerol-3-phosphocholine + acetyl-CoA → 2-acetyl-1-alkyl-sn-glycero-3-phosphocholine + CoA  (cytosol)
   Genes: LPCAT2 or LPCAT1 or LPCAT4
   KEGG R03437; MetaNetX MNXR102325

80. MAR07611, EC 3.1.1.47
   2-acetyl-1-alkyl-sn-glycero-3-phosphocholine + H2O → 1-organyl-2-lyso-sn-glycero-3-phosphocholine + acetate + H+  (cytosol)
   Genes: PAFAH1B1 or PAFAH1B3 or PAFAH2 or ASPG or PAFAH1B2
   KEGG R04452; MetaNetX MNXR102323, MNXR108896

81. MAR07613, EC 2.3.1.67
   1-organyl-2-lyso-sn-glycero-3-phosphocholine + acetyl-CoA → 2-acetyl-1-alkyl-sn-glycero-3-phosphocholine + CoA  (cytosol)
   Genes: LPCAT2 or LPCAT1
   KEGG R03437; MetaNetX MNXR102325, MNXR108169

82. MAR08518, EC 3.1.1.47
   2-acetyl-1-alkyl-sn-glycero-3-phosphocholine + H2O → 1-alkyl-2-lysoglycerol-3-phosphocholine + acetate + H+  (cytosol)
   Genes: PAFAH1B1 or PAFAH1B3 or PAFAH2 or ASPG or PAFAH1B2
   KEGG R04452; MetaNetX MNXR102323

83. RE3378C, EC 1.14.14.1
   1-alkyl-2-lysoglycerol-3-phosphocholine + H2O → choline + H+ + 1-Alkyl-Sn-Glycerol 3-Phosphate  (cytosol) Closed in the default model.

84. RE3039C
   acetyl-CoA + 1-Alkyl-Sn-Glycerol 3-Phosphate ⇌ CoA + 1-Alkyl-2-Acetyl-Sn-Glycerol 3-Phosphate  (cytosol)

85. Alkylacetylglycerophosphatase, EC 3.1.3.59
   H2O + 1-Alkyl-2-Acetyl-Sn-Glycerol 3-Phosphate ⇌ 1-alkyl-2-acetyl-sn-glycerol + Pi  (cytosol)
   Evidence: PMID 8786821

86. MAR08523, EC 3.1.4.4
   H2O + PC-LD pool → choline + H+ + phosphatidate-LD-PC pool  (Golgi apparatus)
   Genes: PLD1 or PLD3 or PLD2 or PLD4
   KEGG R01310; MetaNetX MNXR102408 Closed in the default model.

87. Phosphatidate Cytidylyltransferase, EC 2.7.7.41
   CTP + H+ + phosphatidate-LD-PI pool → PPi + CDP-diacylglycerol-LD-PI pool  (mitochondria)
   Genes: CDS2 or CDS1
   MetaNetX MNXR96563

88. Diacylglycerol Phosphate Kinase (Homo Sapiens), EC 2.7.1.107
   1,2-diacylglycerol-LD-TAG pool + ATP ⇌ ADP + H+ + phosphatidate-LD-TAG pool  (nucleus)
   Genes: DGKZ or DGKI
   MetaNetX MNXR97113

89. Phosphatidylethanolamine N-Methyltransferase, EC 2.1.1.17
   PE-LD pool + 3 SAM → 3 H+ + PC-LD pool + 3 SAH  (endoplasmic reticulum)
   Genes: PEMT
   Evidence: PMID 9989271
   MetaNetX MNXR102503

90. MAR08525, EC 3.1.4.4
   H2O + PC-LD pool → choline + H+ + phosphatidate-LD-PC pool  (endoplasmic reticulum)
   Genes: PLD1 or PLD3 or PLD2 or PLD4
   KEGG R01310; MetaNetX MNXR102408 Closed in the default model.

91. Phosphatidylserine Decarboxylase, EC 4.1.1.65
   H+ + PS-LD pool → CO2 + PE-LD pool  (mitochondria)
   Genes: PISD
   Evidence: PMID 15052331, 9370338
   MetaNetX MNXR103241

92. Phosphatidylethanolamine N-Methyltransferase, EC 2.1.1.17
   PE-LD pool + 3 SAM → 3 H+ + 3 SAH + PC-LD pool  (mitochondria)
   Genes: PEMT
   Evidence: PMID 9989271
   MetaNetX MNXR102503

93. Choline Phosphatase, EC 3.1.4.4
   H2O + PC-LD pool → choline + H+ + phosphatidate-LD-PC pool  (mitochondria)
   Genes: PLD1
   Evidence: PMID 11481335, 8530346
   MetaNetX MNXR102408 Closed in the default model.

94. Alcohol Dehydrogenase (NADP+), EC 1.1.1.2
   alkyl-glycerone-3-phosphate + H+ + NADPH → NADP+ + 1-Alkyl-Sn-Glycerol 3-Phosphate  (cytosol)
   Genes: AKR1A1
   Evidence: PMID 3615425